One subsystem of AGORA2 Enterococcus faecium UAA724, a genome-scale metabolic model of Enterococcus faecium UAA724, version 2.01: 4 reactions and 4 genes.

reaction | equation | compartment | EC | gene rule | PMID
Acetoacetyl Coenzyme A:Acetate Coa-Transferase | Acetoacetate + ATP + CoA -> Acetoacetyl-CoA + AMP + Diphosphate | cytosol | 6.2.1.16 | unknown gene and SKI_RS09460 | -
2-Oxobutanoate formate lyase | 2-Oxobutanoate + CoA -> Formate + Propanoyl-CoA | cytosol | 2.3.1.54 | SKI_RS10695 | -
Phosphate acetyltransferase | phosphate + Propanoyl-CoA -> CoA + Propanoyl phosphate | cytosol | 2.3.1.8 | SKI_RS06135 | -
Propionate kinase | ADP + Propanoyl phosphate <-> ATP + Propionate | cytosol | 2.7.2.1 | SKI_RS14615 | -

Genes: SKI_RS09460, SKI_RS10695, SKI_RS14615, SKI_RS06135

Subsystem: Propanoate metabolism